pyrimidine deoxyribonucleotides de novo biosynthesis II in an organism or community that the file does not name
Subsystem of HB (cumbof/muODE), a genome-scale metabolic model of an organism or community that the file does not name. It holds 11 reactions and 4 genes.

- ADP + 2'-Deoxy-5-hydroxymethylcytidine-5'-diphosphate <=> H+ + ATP + 5-Hydroxymethyldeoxycytidylate in the cytosol. ATP:5-hydroxymethyldeoxycytidylate phosphotransferase (EC 2.7.4.12, 2.7.4.13, 2.7.4.9), encoded by DS996845_1_28. KEGG R00140; MetaNetX MNXR106406.
- H+ + ATP + dGMP <=> ADP + dGDP in the cytosol. ATP:(d)GMP phosphotransferase (EC 2.7.4.12, 2.7.4.13, 2.7.4.9), encoded by DS996842_1_118 or DS996845_1_28. KEGG R02090; MetaNetX MNXR97320.
- H+ + ATP + dUMP <=> ADP + dUDP in the cytosol. ATP:dUMP phosphotransferase (EC 2.7.4.12, 2.7.4.13, 2.7.4.9), encoded by DS996845_1_28. KEGG R02098; MetaNetX MNXR105160.
- 5-10-Methylenetetrahydrofolate + dUMP => Dihydrofolate + dTMP in the cytosol. 5,10-Methylenetetrahydrofolate:dUMP C-methyltransferase (EC 2.1.1.45), encoded by DS996837_1_66. KEGG R02101; MetaNetX MNXR104889.
- H+ + ATP + dTMP <=> ADP + dTDP in the cytosol. ATP:dTMP phosphotransferase (EC 2.7.4.12, 2.7.4.13, 2.7.4.9), encoded by DS996845_1_28. KEGG R02094; MetaNetX MNXR97804.
- 5-10-Methylenetetrahydrofolate + dUMP + FMNH2 <=> H+ + FMN + Tetrahydrofolate + dTMP in the cytosol. TMDSf (EC 2.1.1.45), encoded by DS996837_1_66.
- ATP + Deoxynucleoside phosphate <=> ADP + Deoxynucleoside diphosphate in the cytosol. ATP:deoxynucleoside-phosphate phosphotransferase (EC 2.7.4.12, 2.7.4.13, 2.7.4.9), encoded by DS996845_1_28.
- H+ + ATP + Formate => H2O + CO2 + dATP in the cytosol. Anaerobic Adenosine desoxribonucleotide-triphosphate reductase (EC 1.1.98.6), encoded by DS996841_1_328.
- H+ + Formate + CTP => H2O + CO2 + dCTP in the cytosol. Anaerobic Cytosine desoxribonucleotide-triphosphate reductase (EC 1.1.98.6), encoded by DS996841_1_328.
- H+ + Formate + GTP => H2O + CO2 + dGTP in the cytosol. Anaerobic Guanine desoxribonucleotide-triphosphate reductase (EC 1.1.98.6), encoded by DS996841_1_328.
- H+ + Formate + UTP => H2O + CO2 + dUTP in the cytosol. Anaerobic Uridine desoxribonucleotide-triphosphate reductase (EC 1.1.98.6), encoded by DS996841_1_328.

Genes: DS996845_1_28, DS996842_1_118, DS996837_1_66, DS996841_1_328